A KEGG organism pathway
Organism: Yersinia enterocolitica subsp. palearctica Y11 (serotype:0:3) (Prokaryotes > Bacteria > Enterobacteria > Yersinia)
Derived from the reference map by orthology, which does not show that the pathway is active here.

## Reaction sequence 1
1. Pyruvate + Thiamin diphosphate => 2-(alpha-Hydroxyethyl)thiamine diphosphate. Pyruvate + Thiamin diphosphate <=> 2-(alpha-Hydroxyethyl)thiamine diphosphate + CO2 (R00014, EC 1.2.4.1). Catalysed by pyruvate dehydrogenase E1 component: Y11_39301.
2. 2-(alpha-Hydroxyethyl)thiamine diphosphate + Enzyme N6-(lipoyl)lysine <=> [Dihydrolipoyllysine-residue acetyltransferase] S-acetyldihydrolipoyllysine + Thiamin diphosphate (R03270, EC 1.2.4.1). Catalysed by pyruvate dehydrogenase E1 component: Y11_39301.
3. [Dihydrolipoyllysine-residue acetyltransferase] S-acetyldihydrolipoyllysine <=> Acetyl-CoA + Enzyme N6-(dihydrolipoyl)lysine. Acetyl-CoA + Enzyme N6-(dihydrolipoyl)lysine <=> CoA + [Dihydrolipoyllysine-residue acetyltransferase] S-acetyldihydrolipoyllysine (R02569, EC 2.3.1.12). Catalysed by pyruvate dehydrogenase E2 component (dihydrolipoyllysine-residue acetyltransferase): Y11_39311.
Alternative to steps 1-3: Pyruvate => Acetyl-CoA. Pyruvate + CoA + NAD+ <=> Acetyl-CoA + CO2 + NADH + H+ (R00209, EC 1.2.1.104). Catalysed by pyruvate dehydrogenase E1 component: Y11_39301; dihydrolipoyl dehydrogenase: Y11_27971, Y11_39321; pyruvate dehydrogenase E2 component (dihydrolipoyllysine-residue acetyltransferase): Y11_39311. Alternatively: 2 Reduced ferredoxin + Acetyl-CoA + CO2 + 2 H+ <=> 2 Oxidized ferredoxin + Pyruvate + CoA (R01196, EC 1.2.7.1). Catalysed by pyruvate-ferredoxin/flavodoxin oxidoreductase: Y11_08871. Alternatively: Pyruvate + CoA + Oxidized flavodoxin <=> Acetyl-CoA + CO2 + Reduced flavodoxin (R10866, EC 1.2.8.1). Catalysed by pyruvate-ferredoxin/flavodoxin oxidoreductase: Y11_08871.
4. Enzyme N6-(dihydrolipoyl)lysine <=> Enzyme N6-(lipoyl)lysine. Enzyme N6-(dihydrolipoyl)lysine + NAD+ <=> Enzyme N6-(lipoyl)lysine + NADH + H+ (R07618, EC 1.8.1.4). Catalysed by dihydrolipoyl dehydrogenase: Y11_27971, Y11_39321.

## Reaction sequence 2
1. Acetyl-CoA <=> Acetyl phosphate. Acetyl-CoA + Orthophosphate <=> CoA + Acetyl phosphate (R00230, EC 2.3.1.8). Catalysed by phosphate acetyltransferase: Y11_02031.
2. Acetyl phosphate <=> Acetate. ATP + Acetate <=> ADP + Acetyl phosphate (R00315, EC 2.7.2.1). Catalysed by acetate kinase: Y11_02051.

## Reaction sequence 3
1. Phosphoenolpyruvate + CO2 => Oxaloacetate. Orthophosphate + Oxaloacetate <=> H2O + Phosphoenolpyruvate + CO2 (R00345, EC 4.1.1.31). Catalysed by phosphoenolpyruvate carboxylase: Y11_28121.
2. Oxaloacetate <=> (S)-Malate. (S)-Malate + NAD+ <=> Oxaloacetate + NADH + H+ (R00342, EC 1.1.1.37). Catalysed by malate dehydrogenase: Y11_36521.

## Further reactions
(S)-Malate <=> Pyruvate + CO2. (S)-Malate + NADP+ <=> Pyruvate + CO2 + NADPH + H+ (R00216, EC 1.1.1.40). Catalysed by malate dehydrogenase (oxaloacetate-decarboxylating)(NADP+): Y11_00411.
Pyruvate <=> Phosphoenolpyruvate. ATP + Pyruvate + H2O <=> AMP + Phosphoenolpyruvate + Orthophosphate (R00199, EC 2.7.9.2). Catalysed by pyruvate, water dikinase: Y11_08141.
Phosphoenolpyruvate => Pyruvate. ATP + Pyruvate <=> ADP + Phosphoenolpyruvate (R00200, EC 2.7.1.40). Catalysed by pyruvate kinase: Y11_08251, Y11_11741.
Acetyl phosphate => Acetate. Acetyl phosphate + H2O <=> Acetate + Orthophosphate (R00317, EC 3.6.1.7). Catalysed by acylphosphatase: Y11_04771.
Acetyl-CoA + Formate <=> Pyruvate. Acetyl-CoA + Formate <=> CoA + Pyruvate (R00212, EC 2.3.1.54). Catalysed by formate C-acetyltransferase: Y11_04081, 2-ketobutyrate (Y11_35791).
Acetate <=> Acetyl adenylate. ATP + Acetate <=> Diphosphate + Acetyl adenylate (R00316, EC 6.2.1.1). Catalysed by acetyl-CoA synthetase: Y11_35151.
Acetyl adenylate <=> Acetyl-CoA. Acetyl adenylate + CoA <=> AMP + Acetyl-CoA (R00236, EC 6.2.1.1). Catalysed by acetyl-CoA synthetase: Y11_35151.
Acetyl-CoA => (S)-Malate. (S)-Malate + CoA <=> Acetyl-CoA + H2O + Glyoxylate (R00472, EC 2.3.3.9). Catalysed by malate synthase: Y11_27851.
(S)-Malate <=> Pyruvate. (S)-Malate + NAD+ <=> Pyruvate + CO2 + NADH + H+ (R00214, EC 1.1.1.38). Catalysed by malate dehydrogenase (oxaloacetate-decarboxylating): Y11_16961.
Pyruvate => Acetate. Pyruvate + Ubiquinone + H2O <=> Acetate + Ubiquinol + CO2 (R03145, EC 1.2.5.1). Catalysed by pyruvate dehydrogenase (quinone): Y11_03831.
Acetyl-CoA => Malonyl-CoA. ATP + Acetyl-CoA + HCO3- <=> ADP + Orthophosphate + Malonyl-CoA (R00742, EC 6.4.1.2). Catalysed by acetyl-CoA carboxylase, biotin carboxylase subunit: Y11_27211; acetyl-CoA carboxylase carboxyl transferase subunit alpha: Y11_41181; acetyl-CoA carboxylase carboxyl transferase subunit beta: Y11_01801; acetyl-CoA carboxylase biotin carboxyl carrier protein: Y11_27201.
Acetyl-CoA => alpha-Isopropylmalate. alpha-Isopropylmalate + CoA <=> Acetyl-CoA + 3-Methyl-2-oxobutanoic acid + H2O (R01213, EC 2.3.3.13). Catalysed by 2-isopropylmalate synthase: Y11_38861.
Pyruvate <=> (R)-Lactate. (R)-Lactate + Quinone <=> Pyruvate + Hydroquinone (R11591, EC 1.1.5.12). Catalysed by D-lactate dehydrogenase (quinone): Y11_17931.
(R)-Lactate <=> Pyruvate. (R)-Lactate + NAD+ <=> Pyruvate + NADH + H+ (R00704, EC 1.1.1.28). Catalysed by D-lactate dehydrogenase (quinone): Y11_17931; D-lactate dehydrogenase: Y11_08921.
Oxaloacetate <=> Phosphoenolpyruvate. ATP + Oxaloacetate <=> ADP + Phosphoenolpyruvate + CO2 (R00341, EC 4.1.1.49). Catalysed by phosphoenolpyruvate carboxykinase (ATP): Y11_32191.
Phosphoenolpyruvate => Pyruvate. Nucleoside triphosphate + Pyruvate <=> NDP + Phosphoenolpyruvate (R02320, EC 2.7.1.40). Catalysed by pyruvate kinase: Y11_08251, Y11_11741.
(S)-Malate <=> Fumarate. (S)-Malate <=> Fumarate + H2O (R01082, EC 4.2.1.2). Catalysed by fumarate hydratase, class I: Y11_22271, Y11_31601; fumarate hydratase, class II: Y11_09961.
Fumarate => Succinate. Quinone + Succinate <=> Hydroquinone + Fumarate (R02164, EC 1.3.5.1). Catalysed by succinate dehydrogenase flavoprotein subunit: Y11_35991; succinate dehydrogenase iron-sulfur subunit: Y11_35981; succinate dehydrogenase subunit C: Y11_35971; succinate dehydrogenase subunit D: Y11_35961.
Acetaldehyde <=> Acetyl-CoA. Acetaldehyde + CoA + NAD+ <=> Acetyl-CoA + NADH + H+ (R00228, EC 1.2.1.10). Catalysed by acetaldehyde dehydrogenase / alcohol dehydrogenase: alcohol (Y11_11021).
Ethanol <=> Acetaldehyde. Ethanol + NAD+ <=> Acetaldehyde + NADH + H+ (R00754, EC 1.1.1.1). Catalysed by S-(hydroxymethyl)glutathione dehydrogenase / alcohol dehydrogenase: Y11_17241; acetaldehyde dehydrogenase / alcohol dehydrogenase: alcohol.
(R)-S-Lactoylglutathione => (R)-Lactate. (R)-S-Lactoylglutathione + H2O <=> Glutathione + (R)-Lactate (R01736, EC 3.1.2.6). Catalysed by hydroxyacylglutathione hydrolase: Y11_04411, Y11_41471.
(R)-Lactaldehyde <=> Methylglyoxal. (R)-Lactaldehyde + NAD+ <=> Methylglyoxal + NADH + H+ (R02527, EC 1.1.1.79). Catalysed by glyoxylate/hydroxypyruvate reductase: glyoxylate (Y11_12471).
(R)-S-Lactoylglutathione <=> Methylglyoxal. (R)-S-Lactoylglutathione <=> Glutathione + Methylglyoxal (R02530, EC 4.4.1.5). Catalysed by lactoylglutathione lyase: Y11_08351.

## Other genes on the map
Y11_30241: glyoxylate reductase-Hydroxypyruvate reductase; 2-ketoaldonate reductase, broad specificity [K00090; EC 1.1.1.79, 1.1.1.81, 1.1.1.215]
Y11_11551: fumarylacetoacetate hydrolase [K29029; EC 5.3.2.2]

The pathway described above: Pyruvate metabolism - Yersinia enterocolitica subsp. palearctica Y11 (serotype:0:3)
KEGG pathway yey00620
Class: Metabolism > Carbohydrate metabolism

## Modules complete in this genome
Phosphate acetyltransferase-acetate kinase pathway, acetyl-CoA => acetate (M00579)
CAM (Crassulacean acid metabolism), dark (M00168)
Pyruvate oxidation, pyruvate => acetyl-CoA (M00307)
